A KEGG organism pathway
Organism: Staphylococcus aureus subsp. aureus JH1 (MRSA/VSSA) (Prokaryotes > Bacteria > Bacilli > Staphylococcus) (part 1 of 2)
Genes are placed on KEGG's reference pathway by orthology. The organism may not use every step.

Reaction sequence 1
Step 1: Pyruvate <=> (S)-2-Acetolactate. (S)-2-Acetolactate + CO2 <=> 2 Pyruvate (R00226, EC 2.2.1.6). Catalysed by acetolactate synthase I/II/III large subunit: SaurJH1_2128, SaurJH1_2276; acetolactate synthase I/III small subunit: SaurJH1_2129.
Step 2: (S)-2-Acetolactate <=> 3-Hydroxy-3-methyl-2-oxobutanoic acid (R05071, EC 1.1.1.86). Catalysed by ketol-acid reductoisomerase: SaurJH1_2130.
Step 3: 3-Hydroxy-3-methyl-2-oxobutanoic acid <=> (R)-2,3-Dihydroxy-3-methylbutanoate. (R)-2,3-Dihydroxy-3-methylbutanoate + NADP+ <=> 3-Hydroxy-3-methyl-2-oxobutanoic acid + NADPH + H+ (R04440, EC 1.1.1.86). Catalysed by ketol-acid reductoisomerase: SaurJH1_2130.
Alternative to steps 2-3: (S)-2-Acetolactate => (R)-2,3-Dihydroxy-3-methylbutanoate. (R)-2,3-Dihydroxy-3-methylbutanoate + NADP+ <=> (S)-2-Acetolactate + NADPH + H+ (R04439, EC 1.1.1.86). Catalysed by ketol-acid reductoisomerase: SaurJH1_2130.
Step 4: (R)-2,3-Dihydroxy-3-methylbutanoate <=> 3-Methyl-2-oxobutanoic acid. (R)-2,3-Dihydroxy-3-methylbutanoate <=> 3-Methyl-2-oxobutanoic acid + H2O (R04441, EC 4.2.1.9). Catalysed by dihydroxy-acid dehydratase: SaurJH1_2127.
Step 5: 3-Methyl-2-oxobutanoic acid <=> L-Valine. L-Valine + 2-Oxoglutarate <=> 3-Methyl-2-oxobutanoic acid + L-Glutamate (R01214, EC 2.6.1.42). Catalysed by branched-chain amino acid aminotransferase: SaurJH1_0591.
Step 6: New starting compound: 2-Oxobutanoate <=> (S)-2-Aceto-2-hydroxybutanoate. Pyruvate + 2-Oxobutanoate <=> (S)-2-Aceto-2-hydroxybutanoate + CO2 (R08648, EC 2.2.1.6). Catalysed by acetolactate synthase I/II/III large subunit: SaurJH1_2128, SaurJH1_2276; acetolactate synthase I/III small subunit: SaurJH1_2129.
Step 7: (S)-2-Aceto-2-hydroxybutanoate <=> (R)-3-Hydroxy-3-methyl-2-oxopentanoate (R05069, EC 1.1.1.86). Catalysed by ketol-acid reductoisomerase: SaurJH1_2130.
Step 8: (R)-3-Hydroxy-3-methyl-2-oxopentanoate <=> (R)-2,3-Dihydroxy-3-methylpentanoate. (R)-2,3-Dihydroxy-3-methylpentanoate + NADP+ <=> (R)-3-Hydroxy-3-methyl-2-oxopentanoate + NADPH + H+ (R05068, EC 1.1.1.86). Catalysed by ketol-acid reductoisomerase: SaurJH1_2130.
Step 9: (R)-2,3-Dihydroxy-3-methylpentanoate <=> (S)-3-Methyl-2-oxopentanoic acid. (R)-2,3-Dihydroxy-3-methylpentanoate <=> (S)-3-Methyl-2-oxopentanoic acid + H2O (R05070, EC 4.2.1.9). Catalysed by dihydroxy-acid dehydratase: SaurJH1_2127.
Step 10: (S)-3-Methyl-2-oxopentanoic acid <=> L-Isoleucine. L-Isoleucine + 2-Oxoglutarate <=> (S)-3-Methyl-2-oxopentanoic acid + L-Glutamate (R02199, EC 2.6.1.42). Catalysed by branched-chain amino acid aminotransferase: SaurJH1_0591.

Reaction sequence 2
Step 1: GTP <=> 2,5-Diamino-6-(5-phospho-D-ribosylamino)pyrimidin-4(3H)-one. GTP + 4 H2O <=> Formate + 2,5-Diamino-6-(5-phospho-D-ribosylamino)pyrimidin-4(3H)-one + 2 Orthophosphate (R00425, EC 3.5.4.25). Catalysed by 3,4-dihydroxy 2-butanone 4-phosphate synthase / GTP cyclohydrolase II: SaurJH1_1856.
Step 2: 2,5-Diamino-6-(5-phospho-D-ribosylamino)pyrimidin-4(3H)-one <=> 5-Amino-6-(5'-phosphoribosylamino)uracil. 2,5-Diamino-6-(5-phospho-D-ribosylamino)pyrimidin-4(3H)-one + H2O <=> 5-Amino-6-(5'-phosphoribosylamino)uracil + Ammonia (R03459, EC 3.5.4.26). Catalysed by diaminohydroxyphosphoribosylaminopyrimidine deaminase / 5-amino-6-(5-phosphoribosylamino)uracil reductase: SaurJH1_1858.
Step 3: 5-Amino-6-(5'-phosphoribosylamino)uracil <=> 5-Amino-6-(5'-phospho-D-ribitylamino)uracil. 5-Amino-6-(5'-phospho-D-ribitylamino)uracil + NADP+ <=> 5-Amino-6-(5'-phosphoribosylamino)uracil + NADPH + H+ (R03458, EC 1.1.1.193). Catalysed by diaminohydroxyphosphoribosylaminopyrimidine deaminase / 5-amino-6-(5-phosphoribosylamino)uracil reductase: SaurJH1_1858.
Step 4: 5-Amino-6-(5'-phospho-D-ribitylamino)uracil <=> 5-Amino-6-(1-D-ribitylamino)uracil. 5-Amino-6-(5'-phospho-D-ribitylamino)uracil + H2O <=> 5-Amino-6-(1-D-ribitylamino)uracil + Orthophosphate (R07280, EC 3.1.3.104). Catalysed by 5-amino-6-(5-phospho-D-ribitylamino)uracil phosphatase: SaurJH1_0990.
Step 5: New starting compound: D-Ribulose 5-phosphate <=> L-3,4-Dihydroxybutan-2-one 4-phosphate. D-Ribulose 5-phosphate <=> L-3,4-Dihydroxybutan-2-one 4-phosphate + Formate (R07281, EC 4.1.99.12). Catalysed by 3,4-dihydroxy 2-butanone 4-phosphate synthase / GTP cyclohydrolase II: SaurJH1_1856.
Step 6: 5-Amino-6-(1-D-ribitylamino)uracil + L-3,4-Dihydroxybutan-2-one 4-phosphate <=> 6,7-Dimethyl-8-(D-ribityl)lumazine. 5-Amino-6-(1-D-ribitylamino)uracil + L-3,4-Dihydroxybutan-2-one 4-phosphate <=> 6,7-Dimethyl-8-(D-ribityl)lumazine + 2 H2O + Orthophosphate (R04457, EC 2.5.1.78). Catalysed by 6,7-dimethyl-8-ribityllumazine synthase: SaurJH1_1855.
Step 7: 6,7-Dimethyl-8-(D-ribityl)lumazine <=> Riboflavin. 2 6,7-Dimethyl-8-(D-ribityl)lumazine <=> Riboflavin + 5-Amino-6-(1-D-ribitylamino)uracil (R00066, EC 2.5.1.9). Catalysed by riboflavin synthase: SaurJH1_1857.
Step 8: Riboflavin <=> FMN. ATP + Riboflavin <=> ADP + FMN (R00549, EC 2.7.1.26). Catalysed by riboflavin kinase / FMN adenylyltransferase: SaurJH1_1358.
Step 9: FMN <=> FAD. ATP + FMN <=> Diphosphate + FAD (R00161, EC 2.7.7.2). Catalysed by riboflavin kinase / FMN adenylyltransferase: SaurJH1_1358.

Reaction sequence 3
Step 1: Chorismate <=> Isochorismate (R01717, EC 5.4.4.2). Catalysed by menaquinone-specific isochorismate synthase: SaurJH1_1124.
Step 2: Isochorismate <=> 2-Succinyl-5-enolpyruvyl-6-hydroxy-3-cyclohexene-1-carboxylate. Isochorismate + 2-Oxoglutarate <=> 2-Succinyl-5-enolpyruvyl-6-hydroxy-3-cyclohexene-1-carboxylate + CO2 (R08165, EC 2.2.1.9). Catalysed by 2-succinyl-5-enolpyruvyl-6-hydroxy-3-cyclohexene-1-carboxylate synthase: SaurJH1_1125.
Step 3: 2-Succinyl-5-enolpyruvyl-6-hydroxy-3-cyclohexene-1-carboxylate <=> (1R,6R)-6-Hydroxy-2-succinylcyclohexa-2,4-diene-1-carboxylate. 2-Succinyl-5-enolpyruvyl-6-hydroxy-3-cyclohexene-1-carboxylate <=> (1R,6R)-6-Hydroxy-2-succinylcyclohexa-2,4-diene-1-carboxylate + Pyruvate (R08166, EC 4.2.99.20). Catalysed by 2-succinyl-6-hydroxy-2,4-cyclohexadiene-1-carboxylate synthase: SaurJH1_1126.
Step 4: (1R,6R)-6-Hydroxy-2-succinylcyclohexa-2,4-diene-1-carboxylate <=> 2-Succinylbenzoate. 2-Succinylbenzoate + H2O <=> (1R,6R)-6-Hydroxy-2-succinylcyclohexa-2,4-diene-1-carboxylate (R04031, EC 4.2.1.113). Catalysed by o-succinylbenzoate synthase: SaurJH1_1882.
Step 5: 2-Succinylbenzoate <=> 2-Succinylbenzoyl-CoA. ATP + 2-Succinylbenzoate + CoA <=> AMP + Diphosphate + 2-Succinylbenzoyl-CoA (R04030, EC 6.2.1.26). Catalysed by o-succinylbenzoate---CoA ligase: SaurJH1_1883.
Step 6: 2-Succinylbenzoyl-CoA <=> 1,4-Dihydroxy-2-naphthoyl-CoA. 2-Succinylbenzoyl-CoA <=> 1,4-Dihydroxy-2-naphthoyl-CoA + H2O (R07263, EC 4.1.3.36). Catalysed by naphthoate synthase: SaurJH1_1127.
Step 7: 1,4-Dihydroxy-2-naphthoyl-CoA <=> 1,4-Dihydroxy-2-naphthoate. 1,4-Dihydroxy-2-naphthoyl-CoA + H2O <=> 1,4-Dihydroxy-2-naphthoate + CoA (R07262, EC 3.1.2.28). Catalysed by 1,4-dihydroxy-2-naphthoyl-CoA hydrolase: SaurJH1_0963.
Step 8: 1,4-Dihydroxy-2-naphthoate + all-trans-Polyprenyl diphosphate <=> Demethylmenaquinol. all-trans-Polyprenyl diphosphate + 1,4-Dihydroxy-2-naphthoate <=> Demethylmenaquinol + Diphosphate + CO2 (R10757, EC 2.5.1.74). Catalysed by 1,4-dihydroxy-2-naphthoate polyprenyltransferase: SaurJH1_1123.
Step 9: Demethylmenaquinol <=> Menaquinol. Demethylmenaquinol + S-Adenosyl-L-methionine <=> Menaquinol + S-Adenosyl-L-homocysteine (R09736, EC 2.1.1.163). Catalysed by demethylmenaquinone methyltransferase / 2-methoxy-6-polyprenyl-1,4-benzoquinol methylase: SaurJH1_1558.

Reaction sequence 4
Step 1: Phosphoenolpyruvate + D-Erythrose 4-phosphate <=> 2-Dehydro-3-deoxy-D-arabino-heptonate 7-phosphate. Phosphoenolpyruvate + D-Erythrose 4-phosphate + H2O <=> 2-Dehydro-3-deoxy-D-arabino-heptonate 7-phosphate + Orthophosphate (R01826, EC 2.5.1.54). Catalysed by 3-deoxy-7-phosphoheptulonate synthase / chorismate mutase: SaurJH1_1827.
Step 2: 2-Dehydro-3-deoxy-D-arabino-heptonate 7-phosphate <=> 3-Dehydroquinate. 2-Dehydro-3-deoxy-D-arabino-heptonate 7-phosphate <=> 3-Dehydroquinate + Orthophosphate (R03083, EC 4.2.3.4). Catalysed by 3-dehydroquinate synthase: SaurJH1_1553.
Step 3: 3-Dehydroquinate <=> 3-Dehydroshikimate. 3-Dehydroquinate <=> 3-Dehydroshikimate + H2O (R03084, EC 4.2.1.10). Catalysed by 3-dehydroquinate dehydratase I: SaurJH1_0845.
Step 4: 3-Dehydroshikimate <=> Shikimate. Shikimate + NADP+ <=> 3-Dehydroshikimate + NADPH + H+ (R02413, EC 1.1.1.25). Catalysed by shikimate dehydrogenase: SaurJH1_1688.
Step 5: Shikimate <=> Shikimate 3-phosphate. ATP + Shikimate <=> ADP + Shikimate 3-phosphate (R02412, EC 2.7.1.71). Catalysed by shikimate kinase: SaurJH1_1629.
Step 6: Shikimate 3-phosphate <=> 5-O-(1-Carboxyvinyl)-3-phosphoshikimate. Phosphoenolpyruvate + Shikimate 3-phosphate <=> Orthophosphate + 5-O-(1-Carboxyvinyl)-3-phosphoshikimate (R03460, EC 2.5.1.19). Catalysed by 3-phosphoshikimate 1-carboxyvinyltransferase: SaurJH1_1552.
Step 7: 5-O-(1-Carboxyvinyl)-3-phosphoshikimate <=> Chorismate. 5-O-(1-Carboxyvinyl)-3-phosphoshikimate <=> Chorismate + Orthophosphate (R01714, EC 4.2.3.5). Catalysed by chorismate synthase: SaurJH1_1554.

Reaction sequence 5
Step 1: L-Serine <=> O-Phospho-L-serine. ATP + L-Serine <=> ADP + O-Phospho-L-serine (R12344, EC 2.7.1.225). Catalysed by L-serine kinase (ATP) / ParB family transcriptional regulator, heme-responsive regulator: SaurJH1_0115.
Step 2: O-Phospho-L-serine <=> N-[(2S)-2-Amino-2-carboxyethyl]-L-glutamate. O-Phospho-L-serine + L-Glutamate <=> N-[(2S)-2-Amino-2-carboxyethyl]-L-glutamate + Orthophosphate (R11705, EC 2.5.1.140). Catalysed by N-(2-amino-2-carboxyethyl)-L-glutamate synthase: SaurJH1_0107.
Step 3: N-[(2S)-2-Amino-2-carboxyethyl]-L-glutamate <=> L-2,3-Diaminopropanoate. N-[(2S)-2-Amino-2-carboxyethyl]-L-glutamate + NAD+ + H2O <=> 2-Oxoglutarate + L-2,3-Diaminopropanoate + NADH + H+ (R11655, EC 1.5.1.51). Catalysed by N-[(2S)-2-amino-2-carboxyethyl]-L-glutamate dehydrogenase: SaurJH1_0108.
Step 4: L-2,3-Diaminopropanoate + Citrate <=> 2-[(L-Alanin-3-ylcarbamoyl)methyl]-2-hydroxybutanedioate. ATP + L-2,3-Diaminopropanoate + Citrate <=> AMP + Diphosphate + 2-[(L-Alanin-3-ylcarbamoyl)methyl]-2-hydroxybutanedioate (R12308, EC 6.3.2.54). Catalysed by L-2,3-diaminopropanoate---citrate ligase: SaurJH1_0111.
Step 5: 2-[(L-Alanin-3-ylcarbamoyl)methyl]-2-hydroxybutanedioate <=> 2-[(2-Aminoethylcarbamoyl)methyl]-2-hydroxybutanedioate. 2-[(L-Alanin-3-ylcarbamoyl)methyl]-2-hydroxybutanedioate <=> 2-[(2-Aminoethylcarbamoyl)methyl]-2-hydroxybutanedioate + CO2 (R12309, EC 4.1.1.117). Catalysed by 2-[(L-alanin-3-ylcarbamoyl)methyl]-2-hydroxybutanedioate decarboxylase: SaurJH1_0114.
Step 6: 2-[(2-Aminoethylcarbamoyl)methyl]-2-hydroxybutanedioate <=> 2-[(L-Alanin-3-ylcarbamoyl)methyl]-3-(2-aminoethylcarbamoyl)-2-hydroxypropanoate. ATP + 2-[(2-Aminoethylcarbamoyl)methyl]-2-hydroxybutanedioate + L-2,3-Diaminopropanoate <=> AMP + Diphosphate + 2-[(L-Alanin-3-ylcarbamoyl)methyl]-3-(2-aminoethylcarbamoyl)-2-hydroxypropanoate (R12311, EC 6.3.2.55). Catalysed by 2-[(L-alanin-3-ylcarbamoyl)methyl]-3-(2-aminoethylcarbamoyl)-2-hydroxypropanoate/diaminobutyryl-citryl-ethanolamine synthase: SaurJH1_0112.
Step 7: 2-[(L-Alanin-3-ylcarbamoyl)methyl]-3-(2-aminoethylcarbamoyl)-2-hydroxypropanoate <=> Staphyloferrin B. ATP + 2-[(L-Alanin-3-ylcarbamoyl)methyl]-3-(2-aminoethylcarbamoyl)-2-hydroxypropanoate + 2-Oxoglutarate <=> AMP + Diphosphate + Staphyloferrin B (R12312, EC 6.3.2.56). Catalysed by staphyloferrin B/achromobactin synthase: SaurJH1_0109.

Reaction sequence 6
Step 1: Chorismate <=> Anthranilate. Chorismate + Ammonia <=> Anthranilate + Pyruvate + H2O (R00985, EC 4.1.3.27). Catalysed by anthranilate synthase component I: SaurJH1_1457; anthranilate synthase component II: SaurJH1_1458. Alternatively: Chorismate + L-Glutamine <=> Anthranilate + Pyruvate + L-Glutamate (R00986, EC 4.1.3.27). Catalysed by anthranilate synthase component I: SaurJH1_1457; anthranilate synthase component II: SaurJH1_1458.
Step 2: Anthranilate <=> N-(5-Phospho-D-ribosyl)anthranilate. N-(5-Phospho-D-ribosyl)anthranilate + Diphosphate <=> Anthranilate + 5-Phospho-alpha-D-ribose 1-diphosphate (R01073, EC 2.4.2.18). Catalysed by anthranilate phosphoribosyltransferase: SaurJH1_1459.
Step 3: N-(5-Phospho-D-ribosyl)anthranilate <=> 1-(2-Carboxyphenylamino)-1-deoxy-D-ribulose 5-phosphate (R03509, EC 5.3.1.24). Catalysed by phosphoribosylanthranilate isomerase: SaurJH1_1461.
Step 4: 1-(2-Carboxyphenylamino)-1-deoxy-D-ribulose 5-phosphate <=> Indoleglycerol phosphate. 1-(2-Carboxyphenylamino)-1-deoxy-D-ribulose 5-phosphate <=> Indoleglycerol phosphate + CO2 + H2O (R03508, EC 4.1.1.48). Catalysed by indole-3-glycerol phosphate synthase: SaurJH1_1460.
Step 5: Indoleglycerol phosphate <=> L-Tryptophan. L-Serine + Indoleglycerol phosphate <=> L-Tryptophan + D-Glyceraldehyde 3-phosphate + H2O (R02722, EC 4.2.1.20). Catalysed by tryptophan synthase alpha chain: SaurJH1_1463; tryptophan synthase beta chain: SaurJH1_1462.

Reaction sequence 7
Step 1: L-Aspartate <=> 4-Phospho-L-aspartate. ATP + L-Aspartate <=> ADP + 4-Phospho-L-aspartate (R00480, EC 2.7.2.4). Catalysed by aspartate kinase: SaurJH1_1415, SaurJH1_1483.
Step 2: 4-Phospho-L-aspartate <=> L-Aspartate 4-semialdehyde. L-Aspartate 4-semialdehyde + Orthophosphate + NADP+ <=> 4-Phospho-L-aspartate + NADPH + H+ (R02291, EC 1.2.1.11). Catalysed by aspartate-semialdehyde dehydrogenase: SaurJH1_1484.
Step 3: L-Aspartate 4-semialdehyde <=> L-Homoserine. L-Homoserine + NAD+ <=> L-Aspartate 4-semialdehyde + NADH + H+ (R01773, EC 1.1.1.3). Catalysed by homoserine dehydrogenase: SaurJH1_1416. Alternatively: L-Homoserine + NADP+ <=> L-Aspartate 4-semialdehyde + NADPH + H+ (R01775, EC 1.1.1.3). Catalysed by homoserine dehydrogenase: SaurJH1_1416.
Step 4: L-Homoserine <=> O-Phospho-L-homoserine. ATP + L-Homoserine <=> ADP + O-Phospho-L-homoserine (R01771, EC 2.7.1.39). Catalysed by homoserine kinase: SaurJH1_1418.
Step 5: O-Phospho-L-homoserine <=> L-Threonine. O-Phospho-L-homoserine + H2O <=> L-Threonine + Orthophosphate (R01466, EC 4.2.3.1). Catalysed by threonine synthase: SaurJH1_1417.

Reaction sequence 8
Step 1: L-Valine <=> 3-Methyl-2-oxobutanoic acid. Reaction R01214 (SaurJH1_0591), as in step 5 of reaction sequence 1.
Step 2: 3-Methyl-2-oxobutanoic acid <=> 2-Dehydropantoate. 5,10-Methylenetetrahydrofolate + 3-Methyl-2-oxobutanoic acid + H2O <=> Tetrahydrofolate + 2-Dehydropantoate (R01226, EC 2.1.2.11). Catalysed by 3-methyl-2-oxobutanoate hydroxymethyltransferase: SaurJH1_2675.
Step 3: 2-Dehydropantoate <=> (R)-Pantoate. (R)-Pantoate + NADP+ <=> 2-Dehydropantoate + NADPH + H+ (R02472, EC 1.1.1.169). Catalysed by 2-dehydropantoate 2-reductase: SaurJH1_2518, SaurJH1_2676.
Step 4: New starting compound: L-Aspartate <=> beta-Alanine. L-Aspartate <=> beta-Alanine + CO2 (R00489, EC 4.1.1.11). Catalysed by aspartate 1-decarboxylase: SaurJH1_2673.
Step 5: (R)-Pantoate + beta-Alanine <=> Pantothenate. ATP + (R)-Pantoate + beta-Alanine <=> AMP + Diphosphate + Pantothenate (R02473, EC 6.3.2.1). Catalysed by pantoate--beta-alanine ligase: SaurJH1_2674.

Reaction sequence 9
Step 1: trans,trans-Farnesyl diphosphate <=> Presqualene diphosphate. 2 trans,trans-Farnesyl diphosphate <=> Diphosphate + Presqualene diphosphate (R00702, EC 2.5.1.96). Catalysed by 4,4'-diapophytoene synthase: SaurJH1_2638.
Step 2: Presqualene diphosphate <=> 4,4'-Diapophytoene. Presqualene diphosphate <=> 4,4'-Diapophytoene + Diphosphate (R09793, EC 2.5.1.96). Catalysed by 4,4'-diapophytoene synthase: SaurJH1_2638.
Step 3: 4,4'-Diapophytoene <=> 4,4'-Diaponeurosporene. 4,4'-Diapophytoene + 3 FAD <=> 4,4'-Diaponeurosporene + 3 FADH2 (R07653, EC 1.3.8.2). Catalysed by 4,4'-diapophytoene desaturase: SaurJH1_2637.
Step 4: 4,4'-Diaponeurosporene => 4,4'-Diaponeurosporen-4-al. 4,4'-Diaponeurosporene + 2 Reduced acceptor + 2 Oxygen <=> 4,4'-Diaponeurosporen-4-al + 2 Acceptor + 3 H2O (R09727, EC 1.14.99.44). Catalysed by diapolycopene oxygenase: SaurJH1_2640.
Step 5: 4,4'-Diaponeurosporen-4-al => 4,4'-Diaponeurosporenic acid. 4,4'-Diaponeurosporen-4-al + Reduced acceptor + Oxygen <=> 4,4'-Diaponeurosporenic acid + Acceptor + H2O (R09728, EC 1.2.99.-). Catalysed by 4,4'-diapolycopenoate synthase / 4,4'-diaponeurosporenal dehydrogenase: SaurJH1_2010; diapolycopene oxygenase: SaurJH1_2640.
Step 6: 4,4'-Diaponeurosporenic acid <=> Glucosyl-4,4'-diaponeurosporenoate (R07655, EC 2.4.1.-). Catalysed by 4,4'-diaponeurosporenoate glycosyltransferase: SaurJH1_2639.
Step 7: Glucosyl-4,4'-diaponeurosporenoate <=> Staphyloxanthin (R07656, EC 2.3.1.-). Catalysed by glycosyl-4,4'-diaponeurosporenoate acyltransferase: SaurJH1_2641.

Reaction sequence 10
Step 1: 3-Methyl-2-oxobutanoic acid + Acetyl-CoA <=> alpha-Isopropylmalate. alpha-Isopropylmalate + CoA <=> Acetyl-CoA + 3-Methyl-2-oxobutanoic acid + H2O (R01213, EC 2.3.3.13). Catalysed by 2-isopropylmalate synthase: SaurJH1_0995, SaurJH1_2131.
Step 2: alpha-Isopropylmalate <=> (2R,3S)-3-Isopropylmalate. alpha-Isopropylmalate <=> 2-Isopropylmaleate + H2O (R03968, EC 4.2.1.33). Catalysed by 3-isopropylmalate/(R)-2-methylmalate dehydratase large subunit: SaurJH1_2133; 3-isopropylmalate/(R)-2-methylmalate dehydratase small subunit: SaurJH1_2134. Then: (2R,3S)-3-Isopropylmalate <=> 2-Isopropylmaleate + H2O (R04001, EC 4.2.1.33). Catalysed by 3-isopropylmalate/(R)-2-methylmalate dehydratase large subunit: SaurJH1_2133; 3-isopropylmalate/(R)-2-methylmalate dehydratase small subunit: SaurJH1_2134.
Step 3: (2R,3S)-3-Isopropylmalate => 4-Methyl-2-oxopentanoate. (2R,3S)-3-Isopropylmalate + NAD+ <=> (2S)-2-Isopropyl-3-oxosuccinate + NADH + H+ (R04426, EC 1.1.1.85). Catalysed by 3-isopropylmalate dehydrogenase: SaurJH1_2132. Then: 4-Methyl-2-oxopentanoate + CO2 <=> (2S)-2-Isopropyl-3-oxosuccinate (R01652). Non-enzymatic.

Reaction sequence 11
Step 1: Dimethylallyl diphosphate + Isopentenyl diphosphate <=> Geranyl diphosphate. Dimethylallyl diphosphate + Isopentenyl diphosphate <=> Diphosphate + Geranyl diphosphate (R01658, EC 2.5.1.1). Catalysed by geranylgeranyl diphosphate synthase, type II: SaurJH1_1613.
Step 2: Geranyl diphosphate + Isopentenyl diphosphate <=> trans,trans-Farnesyl diphosphate. Geranyl diphosphate + Isopentenyl diphosphate <=> Diphosphate + trans,trans-Farnesyl diphosphate (R02003, EC 2.5.1.10). Catalysed by geranylgeranyl diphosphate synthase, type II: SaurJH1_1613.
Step 3: trans,trans-Farnesyl diphosphate + Isopentenyl diphosphate <=> Geranylgeranyl diphosphate. trans,trans-Farnesyl diphosphate + Isopentenyl diphosphate <=> Diphosphate + Geranylgeranyl diphosphate (R02061, EC 2.5.1.29). Catalysed by geranylgeranyl diphosphate synthase, type II: SaurJH1_1613.

Reaction sequence 12
Step 1: L-Ornithine <=> D-Ornithine (R00672, EC 5.1.1.12). Catalysed by ornithine racemase: SaurJH1_2248.
Step 2: D-Ornithine + Citrate <=> N5-Citryl-D-ornithine. D-Ornithine + Citrate + ATP <=> N5-Citryl-D-ornithine + AMP + Diphosphate (R12353, EC 6.3.2.58). Catalysed by D-ornithine---citrate ligase: SaurJH1_2251.
Step 3: N5-Citryl-D-ornithine + Citrate <=> Staphyloferrin A. N5-Citryl-D-ornithine + Citrate + ATP <=> Staphyloferrin A + AMP + Diphosphate (R12354, EC 6.3.2.57). Catalysed by staphyloferrin A synthase: SaurJH1_2249.

Reaction sequence 13
Step 1: L-Serine <=> O-Acetyl-L-serine. L-Serine + Acetyl-CoA <=> O-Acetyl-L-serine + CoA (R00586, EC 2.3.1.30). Catalysed by serine O-acetyltransferase: SaurJH1_0565.
Step 2: O-Acetyl-L-serine + Hydrogen sulfide <=> L-Cysteine. O-Acetyl-L-serine + Hydrogen sulfide <=> L-Cysteine + Acetate (R00897, EC 2.5.1.47). Catalysed by cysteine synthase: SaurJH1_0548.

Reaction sequence 14 (genes listed for only part of it)
Step 1: 5-Phospho-alpha-D-ribose 1-diphosphate <=> 1-(5-Phospho-D-ribosyl)-ATP. 1-(5-Phospho-D-ribosyl)-ATP + Diphosphate <=> ATP + 5-Phospho-alpha-D-ribose 1-diphosphate (R01071, EC 2.4.2.17). Catalysed by ATP phosphoribosyltransferase: SaurJH1_2760.
Step 2: 1-(5-Phospho-D-ribosyl)-ATP <=> Phosphoribosyl-AMP. 1-(5-Phospho-D-ribosyl)-ATP + H2O <=> Phosphoribosyl-AMP + Diphosphate (R04035, EC 3.6.1.31). Catalysed by phosphoribosyl-AMP cyclohydrolase / phosphoribosyl-ATP pyrophosphohydrolase: SaurJH1_2753.
Step 3: Phosphoribosyl-AMP <=> 5-(5-Phospho-D-ribosylaminoformimino)-1-(5-phosphoribosyl)-imidazole-4-carboxamide. Phosphoribosyl-AMP + H2O <=> 5-(5-Phospho-D-ribosylaminoformimino)-1-(5-phosphoribosyl)-imidazole-4-carboxamide (R04037, EC 3.5.4.19). Catalysed by phosphoribosyl-AMP cyclohydrolase / phosphoribosyl-ATP pyrophosphohydrolase: SaurJH1_2753.
Step 4: 5-(5-Phospho-D-ribosylaminoformimino)-1-(5-phosphoribosyl)-imidazole-4-carboxamide <=> N-(5'-Phospho-D-1'-ribulosylformimino)-5-amino-1-(5''-phospho-D-ribosyl)-4-imidazolecarboxamide (R04640, EC 5.3.1.16). Catalysed by phosphoribosylformimino-5-aminoimidazole carboxamide ribotide isomerase: SaurJH1_2755.
Step 5: N-(5'-Phospho-D-1'-ribulosylformimino)-5-amino-1-(5''-phospho-D-ribosyl)-4-imidazolecarboxamide <=> D-erythro-1-(Imidazol-4-yl)glycerol 3-phosphate. N-(5'-Phospho-D-1'-ribulosylformimino)-5-amino-1-(5''-phospho-D-ribosyl)-4-imidazolecarboxamide + L-Glutamine <=> D-erythro-1-(Imidazol-4-yl)glycerol 3-phosphate + 1-(5'-Phosphoribosyl)-5-amino-4-imidazolecarboxamide + L-Glutamate (R04558, EC 4.3.2.10). Catalysed by imidazole glycerol-phosphate synthase subunit HisF: SaurJH1_2754; imidazole glycerol-phosphate synthase subunit HisH: SaurJH1_2756.
Step 6: D-erythro-1-(Imidazol-4-yl)glycerol 3-phosphate <=> 3-(Imidazol-4-yl)-2-oxopropyl phosphate. D-erythro-1-(Imidazol-4-yl)glycerol 3-phosphate <=> 3-(Imidazol-4-yl)-2-oxopropyl phosphate + H2O (R03457, EC 4.2.1.19). Catalysed by imidazoleglycerol-phosphate dehydratase: SaurJH1_2757.
Step 7: 3-(Imidazol-4-yl)-2-oxopropyl phosphate <=> L-Histidinol phosphate. L-Histidinol phosphate + 2-Oxoglutarate <=> 3-(Imidazol-4-yl)-2-oxopropyl phosphate + L-Glutamate (R03243, EC 2.6.1.9). Catalysed by histidinol-phosphate aminotransferase: SaurJH1_0764, SaurJH1_2758.
Step 8: L-Histidinol phosphate <=> L-Histidinol. Reaction R03013. No gene is listed for this step.
Step 9: L-Histidinol <=> L-Histidinal. L-Histidinol + NAD+ <=> L-Histidinal + NADH + H+ (R03012, EC 1.1.1.23). Catalysed by histidinol dehydrogenase: SaurJH1_2759.
Step 10: L-Histidinal <=> L-Histidine. L-Histidinal + H2O + NAD+ <=> L-Histidine + NADH + H+ (R01163, EC 1.1.1.23). Catalysed by histidinol dehydrogenase: SaurJH1_2759.

Reaction sequence 15 (genes listed for only part of it)
Step 1: L-Glutamate <=> L-Glutamyl-tRNA(Glu). Reaction R05578. No gene is listed for this step.
Step 2: L-Glutamyl-tRNA(Glu) <=> (S)-4-Amino-5-oxopentanoate. L-Glutamyl-tRNA(Glu) + NADPH + H+ <=> (S)-4-Amino-5-oxopentanoate + tRNA(Glu) + NADP+ (R04109, EC 1.2.1.70). Catalysed by glutamyl-tRNA reductase: SaurJH1_1764.
Step 3: (S)-4-Amino-5-oxopentanoate <=> 5-Aminolevulinate. 5-Aminolevulinate <=> (S)-4-Amino-5-oxopentanoate (R02272, EC 5.4.3.8). Catalysed by glutamate-1-semialdehyde 2,1-aminomutase: SaurJH1_1759, SaurJH1_1952.
Step 4: 5-Aminolevulinate <=> Porphobilinogen. 2 5-Aminolevulinate <=> Porphobilinogen + 2 H2O (R00036, EC 4.2.1.24). Catalysed by porphobilinogen synthase: SaurJH1_1760.
Step 5: Porphobilinogen <=> Hydroxymethylbilane. 4 Porphobilinogen + H2O <=> Hydroxymethylbilane + 4 Ammonia (R00084, EC 2.5.1.61). Catalysed by hydroxymethylbilane synthase: SaurJH1_1762.
Step 6: Hydroxymethylbilane <=> Uroporphyrinogen III. Hydroxymethylbilane <=> Uroporphyrinogen III + H2O (R03165, EC 4.2.1.75). Catalysed by uroporphyrinogen-III synthase: SaurJH1_1761.
Step 7: Uroporphyrinogen III <=> Coproporphyrinogen III. Uroporphyrinogen III <=> Coproporphyrinogen III + 4 CO2 (R03197, EC 4.1.1.37). Catalysed by uroporphyrinogen decarboxylase: SaurJH1_1921.
Step 8: Coproporphyrinogen III <=> Protoporphyrinogen IX. Reaction R03220 or R06895. No gene is listed for this step.
Step 9: Protoporphyrinogen IX <=> Protoporphyrin. Protoporphyrinogen IX + 3 Oxygen <=> Protoporphyrin + 3 Hydrogen peroxide (R03222, EC 1.3.3.4). Catalysed by protoporphyrinogen/coproporphyrinogen III oxidase: SaurJH1_1919.
Step 10: Protoporphyrin <=> Heme. Protoporphyrin + Fe2+ <=> Heme + 2 H+ (R00310, EC 4.98.1.1). Catalysed by protoporphyrin/coproporphyrin ferrochelatase: SaurJH1_1920.

Reaction sequence 16 (genes listed for only part of it)
Step 1: L-Glutamyl-tRNA(Glu) <=> (S)-4-Amino-5-oxopentanoate. Reaction R04109 (SaurJH1_1764), as in step 2 of reaction sequence 15.
Step 2: (S)-4-Amino-5-oxopentanoate <=> 5-Aminolevulinate. Reaction R02272 (SaurJH1_1759, SaurJH1_1952), as in step 3 of reaction sequence 15.
Step 3: 5-Aminolevulinate <=> Porphobilinogen. Reaction R00036 (SaurJH1_1760), as in step 4 of reaction sequence 15.
Step 4: Porphobilinogen <=> Hydroxymethylbilane. Reaction R00084 (SaurJH1_1762), as in step 5 of reaction sequence 15.
Step 5: Hydroxymethylbilane <=> Uroporphyrinogen III. Reaction R03165 (SaurJH1_1761), as in step 6 of reaction sequence 15.
Step 6: Uroporphyrinogen III <=> Precorrin 2. 2 S-Adenosyl-L-methionine + Uroporphyrinogen III <=> 2 S-Adenosyl-L-homocysteine + Precorrin 2 (R03194, EC 2.1.1.107). Catalysed by uroporphyrin-III C-methyltransferase: SaurJH1_2470.
Step 7: Precorrin 2 <=> Sirohydrochlorin. Precorrin 2 + NAD+ <=> Sirohydrochlorin + NADH + H+ (R03947, EC 1.3.1.76). Catalysed by precorrin-2 dehydrogenase: SaurJH1_2697.
Step 8: Sirohydrochlorin <=> Siroheme. Reaction R02864. No gene is listed for this step.

Reaction sequence 17 (genes listed for only part of it)
Step 1: L-Aspartate <=> 4-Phospho-L-aspartate. Reaction R00480 (SaurJH1_1415, SaurJH1_1483), as in step 1 of reaction sequence 7.
Step 2: 4-Phospho-L-aspartate <=> L-Aspartate 4-semialdehyde. Reaction R02291 (SaurJH1_1484), as in step 2 of reaction sequence 7.
Step 3: L-Aspartate 4-semialdehyde <=> (2S,4S)-4-Hydroxy-2,3,4,5-tetrahydrodipicolinate. L-Aspartate 4-semialdehyde + Pyruvate <=> (2S,4S)-4-Hydroxy-2,3,4,5-tetrahydrodipicolinate + H2O (R10147, EC 4.3.3.7). Catalysed by 4-hydroxy-tetrahydrodipicolinate synthase: SaurJH1_1485.
Step 4: (2S,4S)-4-Hydroxy-2,3,4,5-tetrahydrodipicolinate <=> 2,3,4,5-Tetrahydrodipicolinate. 2,3,4,5-Tetrahydrodipicolinate + NAD+ + H2O <=> (2S,4S)-4-Hydroxy-2,3,4,5-tetrahydrodipicolinate + NADH + H+ (R04198, EC 1.17.1.8). Catalysed by 4-hydroxy-tetrahydrodipicolinate reductase: SaurJH1_1486. Alternatively: 2,3,4,5-Tetrahydrodipicolinate + NADP+ + H2O <=> (2S,4S)-4-Hydroxy-2,3,4,5-tetrahydrodipicolinate + NADPH + H+ (R04199, EC 1.17.1.8). Catalysed by 4-hydroxy-tetrahydrodipicolinate reductase: SaurJH1_1486.
Step 5: 2,3,4,5-Tetrahydrodipicolinate <=> LL-2,6-Diaminoheptanedioate. Reaction R07613. No gene is listed for this step.
Step 6: LL-2,6-Diaminoheptanedioate <=> meso-2,6-Diaminoheptanedioate. Reaction R02735. No gene is listed for this step.
Step 7: meso-2,6-Diaminoheptanedioate <=> L-Lysine. meso-2,6-Diaminoheptanedioate <=> L-Lysine + CO2 (R00451, EC 4.1.1.20). Catalysed by diaminopimelate decarboxylase: SaurJH1_1490.

Reaction sequence 18 (genes listed for only part of it)
Step 1: Acetyl-CoA <=> Acetoacetyl-CoA. 2 Acetyl-CoA <=> CoA + Acetoacetyl-CoA (R00238, EC 2.3.1.16, 2.3.1.9). Catalysed by acetyl-CoA C-acetyltransferase: SaurJH1_0412, SaurJH1_0613; acetyl-CoA acyltransferase: SaurJH1_0221.
Step 2: Acetoacetyl-CoA + Acetyl-CoA <=> (S)-3-Hydroxy-3-methylglutaryl-CoA. (S)-3-Hydroxy-3-methylglutaryl-CoA + CoA <=> Acetyl-CoA + H2O + Acetoacetyl-CoA (R01978, EC 2.3.3.10). Catalysed by hydroxymethylglutaryl-CoA synthase: SaurJH1_2622.
Step 3: (S)-3-Hydroxy-3-methylglutaryl-CoA <=> (R)-Mevalonate. Reaction R02082. No gene is listed for this step.
Step 4: (R)-Mevalonate <=> (R)-5-Phosphomevalonate. ATP + (R)-Mevalonate <=> ADP + (R)-5-Phosphomevalonate (R02245, EC 2.7.1.36). Catalysed by mevalonate kinase: SaurJH1_0628.
Step 5: (R)-5-Phosphomevalonate <=> (R)-5-Diphosphomevalonate. ATP + (R)-5-Phosphomevalonate <=> ADP + (R)-5-Diphosphomevalonate (R03245, EC 2.7.4.2). Catalysed by phosphomevalonate kinase: SaurJH1_0630.
Step 6: (R)-5-Diphosphomevalonate <=> Isopentenyl diphosphate. ATP + (R)-5-Diphosphomevalonate <=> ADP + Orthophosphate + Isopentenyl diphosphate + CO2 (R01121, EC 4.1.1.33). Catalysed by diphosphomevalonate decarboxylase: SaurJH1_0629.
Step 7: Isopentenyl diphosphate <=> Dimethylallyl diphosphate (R01123, EC 5.3.3.2). Catalysed by isopentenyl-diphosphate Delta-isomerase: SaurJH1_2416.

Reaction sequence 19 (genes listed for only part of it)
Step 1: Ammonia <=> L-Glutamine. ATP + L-Glutamate + Ammonia <=> ADP + Orthophosphate + L-Glutamine (R00253, EC 6.3.1.2). Catalysed by glutamine synthetase: SaurJH1_1394.
Step 2: L-Glutamine <=> Carbamoyl phosphate. 2 ATP + L-Glutamine + HCO3- + H2O <=> 2 ADP + Orthophosphate + L-Glutamate + Carbamoyl phosphate (R00575, EC 6.3.5.5). Catalysed by carbamoyl-phosphate synthase large subunit: SaurJH1_1287; carbamoyl-phosphate synthase small subunit: SaurJH1_1286.
Step 3: Carbamoyl phosphate <=> L-Citrulline. Carbamoyl phosphate + L-Ornithine <=> Orthophosphate + L-Citrulline (R01398, EC 2.1.3.3). Catalysed by ornithine carbamoyltransferase: SaurJH1_1252, SaurJH1_2714.
Step 4: L-Citrulline <=> N-(L-Arginino)succinate. ATP + L-Citrulline + L-Aspartate <=> AMP + Diphosphate + N-(L-Arginino)succinate (R01954, EC 6.3.4.5). Catalysed by argininosuccinate synthase: SaurJH1_0980.
Step 5: N-(L-Arginino)succinate <=> L-Arginine. N-(L-Arginino)succinate <=> Fumarate + L-Arginine (R01086, EC 4.3.2.1). Catalysed by argininosuccinate lyase: SaurJH1_0979.
Step 6: L-Arginine <=> CO2 + Ammonia. Reaction R13308. No gene is listed for this step.

Reaction sequence 20
Step 1: Chorismate <=> Prephenate (R01715, EC 5.4.99.5). Catalysed by chorismate mutase: SaurJH1_1733; 3-deoxy-7-phosphoheptulonate synthase / chorismate mutase: SaurJH1_1827.
Step 2: Prephenate <=> Phenylpyruvate. Prephenate <=> Phenylpyruvate + H2O + CO2 (R01373, EC 4.2.1.51). Catalysed by prephenate dehydratase: SaurJH1_2005.
Step 3: Phenylpyruvate <=> L-Phenylalanine. L-Phenylalanine + 2-Oxoglutarate <=> Phenylpyruvate + L-Glutamate (R00694, EC 2.6.1.9). Catalysed by histidinol-phosphate aminotransferase: SaurJH1_0764, SaurJH1_2758.

Further reactions
3-Oxo-OPC8-CoA <=> OPC6-CoA. OPC6-CoA + Acetyl-CoA <=> CoA + 3-Oxo-OPC8-CoA (R07891, EC 2.3.1.16). Catalysed by acetyl-CoA acyltransferase: SaurJH1_0221.
3-Oxo-OPC6-CoA <=> OPC4-CoA. OPC4-CoA + Acetyl-CoA <=> CoA + 3-Oxo-OPC6-CoA (R07895, EC 2.3.1.16). Catalysed by acetyl-CoA acyltransferase: SaurJH1_0221.
3-Oxo-OPC4-CoA <=> (+)-7-Isojasmonic acid CoA. (+)-7-Isojasmonic acid CoA + Acetyl-CoA <=> CoA + 3-Oxo-OPC4-CoA (R07899, EC 2.3.1.16). Catalysed by acetyl-CoA acyltransferase: SaurJH1_0221.
(S)-3-Hydroxy-3-methylglutaryl-CoA <=> (R)-Mevalonate. (R)-Mevalonate + CoA + 2 NAD+ <=> (S)-3-Hydroxy-3-methylglutaryl-CoA + 2 NADH + 2 H+ (R02081, EC 1.1.1.88). Catalysed by hydroxymethylglutaryl-CoA reductase: SaurJH1_2621.
2-Phosphoglycolate <=> Glycolate. 2-Phosphoglycolate + H2O <=> Glycolate + Orthophosphate (R01334, EC 3.1.3.18). Catalysed by phosphoglycolate phosphatase: SaurJH1_0592, SaurJH1_0609.
Hydrogen peroxide <=> Oxygen. 2 Hydrogen peroxide <=> Oxygen + 2 H2O (R00009, EC 1.11.1.6). Catalysed by catalase: SaurJH1_1422.
Glycine <=> L-Serine. 5,10-Methylenetetrahydrofolate + Glycine + H2O <=> Tetrahydrofolate + L-Serine (R00945, EC 2.1.2.1). Catalysed by glycine hydroxymethyltransferase: SaurJH1_2187.
Hydroxypyruvate <=> D-Glycerate. D-Glycerate + NAD+ <=> Hydroxypyruvate + NADH + H+ (R01388, EC 1.1.1.26). Catalysed by glyoxylate reductase: SaurJH1_0948.
Glycine <=> Ammonia. Glycine + Tetrahydrofolate + NAD+ <=> 5,10-Methylenetetrahydrofolate + Ammonia + CO2 + NADH + H+ (R01221, EC 1.4.1.27). Catalysed by glycine cleavage system P protein (glycine dehydrogenase) subunit 1: SaurJH1_1627; glycine cleavage system P protein (glycine dehydrogenase) subunit 2: SaurJH1_1626; dihydrolipoyl dehydrogenase: SaurJH1_1178, SaurJH1_1610; glycine cleavage system T protein (aminomethyltransferase): SaurJH1_1628; glycine cleavage system H protein: SaurJH1_0849.
2-Methoxy-6-all-trans-polyprenyl-1,4-benzoquinol <=> 5-Methoxy-2-methyl-3-(all-trans-polyprenyl)benzene-1,4-diol. S-Adenosyl-L-methionine + 2-Methoxy-6-all-trans-polyprenyl-1,4-benzoquinol <=> S-Adenosyl-L-homocysteine + 5-Methoxy-2-methyl-3-(all-trans-polyprenyl)benzene-1,4-diol (R09737, EC 2.1.1.201). Catalysed by demethylmenaquinone methyltransferase / 2-methoxy-6-polyprenyl-1,4-benzoquinol methylase: SaurJH1_1558.
D-Fructose 6-phosphate <=> D-Mannose 6-phosphate. D-Mannose 6-phosphate <=> D-Fructose 6-phosphate (R00772, EC 5.3.1.8). Catalysed by mannose-6-phosphate isomerase: SaurJH1_2217, SaurJH1_2722.
4-(Cytidine 5'-diphospho)-2-C-methyl-D-erythritol <=> 2-Phospho-4-(cytidine 5'-diphospho)-2-C-methyl-D-erythritol. 4-(Cytidine 5'-diphospho)-2-C-methyl-D-erythritol + ATP <=> 2-Phospho-4-(cytidine 5'-diphospho)-2-C-methyl-D-erythritol + ADP (R05634, EC 2.7.1.148). Catalysed by 4-diphosphocytidyl-2-C-methyl-D-erythritol kinase: SaurJH1_0529.
Anthraniloyl-CoA <=> 2-Methylquinolin-4-ol. Anthraniloyl-CoA + 2 Malonyl-CoA <=> 2-Methylquinolin-4-ol + 3 CO2 + 3 CoA (R12049, EC 2.3.1.-). Catalysed by acyl carrier protein: SaurJH1_1316.
Indoleglycerol phosphate <=> Indole. Indoleglycerol phosphate <=> Indole + D-Glyceraldehyde 3-phosphate (R02340, EC 4.2.1.20). Catalysed by tryptophan synthase alpha chain: SaurJH1_1463; tryptophan synthase beta chain: SaurJH1_1462.
L-Methionine <=> S-Adenosyl-L-methionine. Orthophosphate + Diphosphate + S-Adenosyl-L-methionine <=> ATP + L-Methionine + H2O (R00177, EC 2.5.1.6). Catalysed by S-adenosylmethionine synthetase: SaurJH1_1877.
Acetyl-CoA + Oxaloacetate <=> Citrate. Citrate + CoA <=> Acetyl-CoA + H2O + Oxaloacetate (R00351, EC 2.3.3.1). Catalysed by citrate synthase: SaurJH1_1786.
Citrate <=> cis-Aconitate. Citrate <=> cis-Aconitate + H2O (R01325, EC 4.2.1.3). Catalysed by aconitate hydratase: SaurJH1_1439.
cis-Aconitate <=> Isocitrate. Isocitrate <=> cis-Aconitate + H2O (R01900, EC 4.2.1.3). Catalysed by aconitate hydratase: SaurJH1_1439.
Fe-coproporphyrin III <=> Heme. Fe-coproporphyrin III + 2 Hydrogen peroxide <=> Heme + 2 CO2 + 4 H2O (R11522, EC 1.3.98.5). Catalysed by hydrogen peroxide-dependent heme synthase: SaurJH1_0625.
L-Arogenate <=> L-Phenylalanine. L-Arogenate <=> L-Phenylalanine + H2O + CO2 (R00691, EC 4.2.1.51). Catalysed by prephenate dehydratase: SaurJH1_2005.
trans,trans-Farnesyl diphosphate <=> di-trans,poly-cis-Undecaprenyl diphosphate. trans,trans-Farnesyl diphosphate + 8 Isopentenyl diphosphate <=> di-trans,poly-cis-Undecaprenyl diphosphate + 8 Diphosphate (R06447, EC 2.5.1.31). Catalysed by undecaprenyl diphosphate synthase: SaurJH1_1346.

This pathway is Biosynthesis of secondary metabolites - Staphylococcus aureus subsp. aureus JH1 (MRSA/VSSA).
KEGG pathway sah01110
Class: Pathway map
